modelPP_PHO (edkerk/pcSecYeastSpecies): Reactions with no subsystem (part 123 of 129)
Organism: Komagataella phaffii GS115
18092 reactions and 849 genes.

17849. r_PAS_chr1-1_0189_peptide_translation
   666 H2O + 333 ATP + 333 GTP + L-Tyrosyl-tRNA(Tyr) + 16 L-Alanyl-tRNA(Ala) + 8 L-Arginyl-tRNA(Arg) + 6 L-Asparaginyl-tRNA(Asn) + L-Cysteinyl-tRNA(Cys) + 6 L-Glutaminyl-tRNA(Gln) + 12 Glycyl-tRNA(Gly) + 2 L-Histidyl-tRNA(His) + 17 L-Isoleucyl-tRNA(Ile) + 10 L-Leucyl-tRNA(Leu) + 18 L-Lysine-tRNA (Lys) + 3 L-Methionyl-tRNA (Met) + 4 L-Phenylalanyl-tRNA(Phe) + 12 L-Prolyl-tRNA(Pro) + 11 L-Seryl-tRNA(Ser) + 6 L-Threonyl-tRNA(Thr) + 13 L-Valyl-tRNA(Val) + 9 L-Aspartyl-tRNA(Asp) + 11 L-Glutamyl-tRNA(Glu) => 666 H+ + 666 Phosphate + 333 ADP + 333 GDP + tRNA(Tyr) + 16 tRNA(Ala) + 8 tRNA(Arg) + 6 tRNA(Asn) + tRNA(Cys) + 6 tRNA(Gln) + 12 tRNA(Gly) + 2 tRNA(His) + 17 tRNA(Ile) + 10 tRNA(Leu) + 18 tRNA(Lys) + 3 tRNA(Met) + 4 tRNA(Phe) + 12 tRNA(Pro) + 11 tRNA(Ser) + 6 tRNA(Thr) + 13 tRNA(Val) + 9 tRNA(Asp) + 11 tRNA (Glu) + PAS_chr1-1_0189_peptide  (cytoplasm)

17850. r_PAS_chr1-1_0199_peptide_translation
   2798 H2O + 1399 ATP + 1399 GTP + 17 L-Tyrosyl-tRNA(Tyr) + 27 L-Alanyl-tRNA(Ala) + 26 L-Arginyl-tRNA(Arg) + 50 L-Asparaginyl-tRNA(Asn) + 13 L-Cysteinyl-tRNA(Cys) + 29 L-Glutaminyl-tRNA(Gln) + 43 Glycyl-tRNA(Gly) + 12 L-Histidyl-tRNA(His) + 43 L-Isoleucyl-tRNA(Ile) + 78 L-Leucyl-tRNA(Leu) + 47 L-Lysine-tRNA (Lys) + 4 L-Methionyl-tRNA (Met) + 25 L-Phenylalanyl-tRNA(Phe) + 22 L-Prolyl-tRNA(Pro) + 58 L-Seryl-tRNA(Ser) + 37 L-Threonyl-tRNA(Thr) + 15 L-Tryptophanyl-tRNA(Trp) + 67 L-Valyl-tRNA(Val) + 50 L-Aspartyl-tRNA(Asp) + 36 L-Glutamyl-tRNA(Glu) => 2798 H+ + 2798 Phosphate + 1399 ADP + 1399 GDP + 17 tRNA(Tyr) + 27 tRNA(Ala) + 26 tRNA(Arg) + 50 tRNA(Asn) + 13 tRNA(Cys) + 29 tRNA(Gln) + 43 tRNA(Gly) + 12 tRNA(His) + 43 tRNA(Ile) + 78 tRNA(Leu) + 47 tRNA(Lys) + 4 tRNA(Met) + 25 tRNA(Phe) + 22 tRNA(Pro) + 58 tRNA(Ser) + 37 tRNA(Thr) + 15 tRNA(Trp) + 67 tRNA(Val) + 50 tRNA(Asp) + 36 tRNA (Glu) + PAS_chr1-1_0199_peptide  (cytoplasm)

17851. r_PAS_chr1-1_0216_peptide_translation
   978 H2O + 489 ATP + 489 GTP + 6 L-Tyrosyl-tRNA(Tyr) + 34 L-Alanyl-tRNA(Ala) + 11 L-Arginyl-tRNA(Arg) + 11 L-Asparaginyl-tRNA(Asn) + L-Cysteinyl-tRNA(Cys) + 11 L-Glutaminyl-tRNA(Gln) + 8 Glycyl-tRNA(Gly) + 3 L-Histidyl-tRNA(His) + 11 L-Isoleucyl-tRNA(Ile) + 25 L-Leucyl-tRNA(Leu) + 27 L-Lysine-tRNA (Lys) + 3 L-Methionyl-tRNA (Met) + 6 L-Phenylalanyl-tRNA(Phe) + 13 L-Prolyl-tRNA(Pro) + 10 L-Seryl-tRNA(Ser) + 14 L-Threonyl-tRNA(Thr) + 2 L-Tryptophanyl-tRNA(Trp) + 21 L-Valyl-tRNA(Val) + 8 L-Aspartyl-tRNA(Asp) + 19 L-Glutamyl-tRNA(Glu) => 978 H+ + 978 Phosphate + 489 ADP + 489 GDP + 6 tRNA(Tyr) + 34 tRNA(Ala) + 11 tRNA(Arg) + 11 tRNA(Asn) + tRNA(Cys) + 11 tRNA(Gln) + 8 tRNA(Gly) + 3 tRNA(His) + 11 tRNA(Ile) + 25 tRNA(Leu) + 27 tRNA(Lys) + 3 tRNA(Met) + 6 tRNA(Phe) + 13 tRNA(Pro) + 10 tRNA(Ser) + 14 tRNA(Thr) + 2 tRNA(Trp) + 21 tRNA(Val) + 8 tRNA(Asp) + 19 tRNA (Glu) + PAS_chr1-1_0216_peptide  (cytoplasm)

17852. r_PAS_chr1-1_0219_peptide_translation
   1022 H2O + 511 ATP + 511 GTP + 5 L-Tyrosyl-tRNA(Tyr) + 23 L-Alanyl-tRNA(Ala) + 24 L-Arginyl-tRNA(Arg) + 12 L-Asparaginyl-tRNA(Asn) + 8 L-Glutaminyl-tRNA(Gln) + 36 Glycyl-tRNA(Gly) + 8 L-Histidyl-tRNA(His) + 21 L-Isoleucyl-tRNA(Ile) + 16 L-Leucyl-tRNA(Leu) + 21 L-Lysine-tRNA (Lys) + 3 L-Methionyl-tRNA (Met) + 5 L-Phenylalanyl-tRNA(Phe) + 11 L-Prolyl-tRNA(Pro) + 13 L-Seryl-tRNA(Ser) + 14 L-Threonyl-tRNA(Thr) + L-Tryptophanyl-tRNA(Trp) + 17 L-Valyl-tRNA(Val) + 8 L-Aspartyl-tRNA(Asp) + 9 L-Glutamyl-tRNA(Glu) => 1022 H+ + 1022 Phosphate + 511 ADP + 511 GDP + 5 tRNA(Tyr) + 23 tRNA(Ala) + 24 tRNA(Arg) + 12 tRNA(Asn) + 8 tRNA(Gln) + 36 tRNA(Gly) + 8 tRNA(His) + 21 tRNA(Ile) + 16 tRNA(Leu) + 21 tRNA(Lys) + 3 tRNA(Met) + 5 tRNA(Phe) + 11 tRNA(Pro) + 13 tRNA(Ser) + 14 tRNA(Thr) + tRNA(Trp) + 17 tRNA(Val) + 8 tRNA(Asp) + 9 tRNA (Glu) + PAS_chr1-1_0219_peptide  (cytoplasm)

17853. r_PAS_chr1-1_0236_peptide_translation
   770 H2O + 385 ATP + 385 GTP + 7 L-Tyrosyl-tRNA(Tyr) + 8 L-Alanyl-tRNA(Ala) + 12 L-Arginyl-tRNA(Arg) + 11 L-Asparaginyl-tRNA(Asn) + 2 L-Cysteinyl-tRNA(Cys) + 6 L-Glutaminyl-tRNA(Gln) + 12 Glycyl-tRNA(Gly) + 6 L-Histidyl-tRNA(His) + 16 L-Isoleucyl-tRNA(Ile) + 12 L-Leucyl-tRNA(Leu) + 18 L-Lysine-tRNA (Lys) + 4 L-Methionyl-tRNA (Met) + 6 L-Phenylalanyl-tRNA(Phe) + 3 L-Prolyl-tRNA(Pro) + 12 L-Seryl-tRNA(Ser) + 9 L-Threonyl-tRNA(Thr) + 24 L-Valyl-tRNA(Val) + 9 L-Aspartyl-tRNA(Asp) + 15 L-Glutamyl-tRNA(Glu) => 770 H+ + 770 Phosphate + 385 ADP + 385 GDP + 7 tRNA(Tyr) + 8 tRNA(Ala) + 12 tRNA(Arg) + 11 tRNA(Asn) + 2 tRNA(Cys) + 6 tRNA(Gln) + 12 tRNA(Gly) + 6 tRNA(His) + 16 tRNA(Ile) + 12 tRNA(Leu) + 18 tRNA(Lys) + 4 tRNA(Met) + 6 tRNA(Phe) + 3 tRNA(Pro) + 12 tRNA(Ser) + 9 tRNA(Thr) + 24 tRNA(Val) + 9 tRNA(Asp) + 15 tRNA (Glu) + PAS_chr1-1_0236_peptide  (cytoplasm)

17854. r_PAS_chr1-1_0283_peptide_translation
   334 H2O + 167 ATP + 167 GTP + 6 L-Alanyl-tRNA(Ala) + 4 L-Arginyl-tRNA(Arg) + 2 L-Asparaginyl-tRNA(Asn) + 6 L-Cysteinyl-tRNA(Cys) + 4 L-Glutaminyl-tRNA(Gln) + 4 Glycyl-tRNA(Gly) + 2 L-Histidyl-tRNA(His) + L-Isoleucyl-tRNA(Ile) + 7 L-Leucyl-tRNA(Leu) + 6 L-Lysine-tRNA (Lys) + 3 L-Methionyl-tRNA (Met) + 5 L-Phenylalanyl-tRNA(Phe) + 5 L-Prolyl-tRNA(Pro) + 5 L-Seryl-tRNA(Ser) + 9 L-Threonyl-tRNA(Thr) + 8 L-Valyl-tRNA(Val) + 3 L-Aspartyl-tRNA(Asp) + 3 L-Glutamyl-tRNA(Glu) => 334 H+ + 334 Phosphate + 167 ADP + 167 GDP + 6 tRNA(Ala) + 4 tRNA(Arg) + 2 tRNA(Asn) + 6 tRNA(Cys) + 4 tRNA(Gln) + 4 tRNA(Gly) + 2 tRNA(His) + tRNA(Ile) + 7 tRNA(Leu) + 6 tRNA(Lys) + 3 tRNA(Met) + 5 tRNA(Phe) + 5 tRNA(Pro) + 5 tRNA(Ser) + 9 tRNA(Thr) + 8 tRNA(Val) + 3 tRNA(Asp) + 3 tRNA (Glu) + PAS_chr1-1_0283_peptide  (cytoplasm)

17855. r_PAS_chr1-1_0291_peptide_translation
   1638 H2O + 819 ATP + 819 GTP + 10 L-Tyrosyl-tRNA(Tyr) + 19 L-Alanyl-tRNA(Ala) + 22 L-Arginyl-tRNA(Arg) + 27 L-Asparaginyl-tRNA(Asn) + 4 L-Cysteinyl-tRNA(Cys) + 17 L-Glutaminyl-tRNA(Gln) + 15 Glycyl-tRNA(Gly) + 9 L-Histidyl-tRNA(His) + 25 L-Isoleucyl-tRNA(Ile) + 35 L-Leucyl-tRNA(Leu) + 52 L-Lysine-tRNA (Lys) + 15 L-Methionyl-tRNA (Met) + 5 L-Phenylalanyl-tRNA(Phe) + 19 L-Prolyl-tRNA(Pro) + 27 L-Seryl-tRNA(Ser) + 15 L-Threonyl-tRNA(Thr) + 31 L-Valyl-tRNA(Val) + 23 L-Aspartyl-tRNA(Asp) + 39 L-Glutamyl-tRNA(Glu) => 1638 H+ + 1638 Phosphate + 819 ADP + 819 GDP + 10 tRNA(Tyr) + 19 tRNA(Ala) + 22 tRNA(Arg) + 27 tRNA(Asn) + 4 tRNA(Cys) + 17 tRNA(Gln) + 15 tRNA(Gly) + 9 tRNA(His) + 25 tRNA(Ile) + 35 tRNA(Leu) + 52 tRNA(Lys) + 15 tRNA(Met) + 5 tRNA(Phe) + 19 tRNA(Pro) + 27 tRNA(Ser) + 15 tRNA(Thr) + 31 tRNA(Val) + 23 tRNA(Asp) + 39 tRNA (Glu) + PAS_chr1-1_0291_peptide  (cytoplasm)

17856. r_PAS_chr1-1_0292_peptide_translation
   1918 H2O + 959 ATP + 959 GTP + 13 L-Tyrosyl-tRNA(Tyr) + 34 L-Alanyl-tRNA(Ala) + 28 L-Arginyl-tRNA(Arg) + 14 L-Asparaginyl-tRNA(Asn) + 5 L-Cysteinyl-tRNA(Cys) + 19 L-Glutaminyl-tRNA(Gln) + 23 Glycyl-tRNA(Gly) + 8 L-Histidyl-tRNA(His) + 34 L-Isoleucyl-tRNA(Ile) + 49 L-Leucyl-tRNA(Leu) + 44 L-Lysine-tRNA (Lys) + 13 L-Methionyl-tRNA (Met) + 15 L-Phenylalanyl-tRNA(Phe) + 26 L-Prolyl-tRNA(Pro) + 33 L-Seryl-tRNA(Ser) + 29 L-Threonyl-tRNA(Thr) + 31 L-Valyl-tRNA(Val) + 28 L-Aspartyl-tRNA(Asp) + 33 L-Glutamyl-tRNA(Glu) => 1918 H+ + 1918 Phosphate + 959 ADP + 959 GDP + 13 tRNA(Tyr) + 34 tRNA(Ala) + 28 tRNA(Arg) + 14 tRNA(Asn) + 5 tRNA(Cys) + 19 tRNA(Gln) + 23 tRNA(Gly) + 8 tRNA(His) + 34 tRNA(Ile) + 49 tRNA(Leu) + 44 tRNA(Lys) + 13 tRNA(Met) + 15 tRNA(Phe) + 26 tRNA(Pro) + 33 tRNA(Ser) + 29 tRNA(Thr) + 31 tRNA(Val) + 28 tRNA(Asp) + 33 tRNA (Glu) + PAS_chr1-1_0292_peptide  (cytoplasm)

17857. r_PAS_chr1-1_0302_peptide_translation
   486 H2O + 243 ATP + 243 GTP + 2 L-Tyrosyl-tRNA(Tyr) + 16 L-Alanyl-tRNA(Ala) + 15 L-Arginyl-tRNA(Arg) + 3 L-Asparaginyl-tRNA(Asn) + 7 L-Glutaminyl-tRNA(Gln) + 2 Glycyl-tRNA(Gly) + 2 L-Histidyl-tRNA(His) + 5 L-Isoleucyl-tRNA(Ile) + 13 L-Leucyl-tRNA(Leu) + 17 L-Lysine-tRNA (Lys) + 2 L-Methionyl-tRNA (Met) + L-Phenylalanyl-tRNA(Phe) + 3 L-Prolyl-tRNA(Pro) + 4 L-Seryl-tRNA(Ser) + 5 L-Threonyl-tRNA(Thr) + 9 L-Valyl-tRNA(Val) + 2 L-Aspartyl-tRNA(Asp) + 13 L-Glutamyl-tRNA(Glu) => 486 H+ + 486 Phosphate + 243 ADP + 243 GDP + 2 tRNA(Tyr) + 16 tRNA(Ala) + 15 tRNA(Arg) + 3 tRNA(Asn) + 7 tRNA(Gln) + 2 tRNA(Gly) + 2 tRNA(His) + 5 tRNA(Ile) + 13 tRNA(Leu) + 17 tRNA(Lys) + 2 tRNA(Met) + tRNA(Phe) + 3 tRNA(Pro) + 4 tRNA(Ser) + 5 tRNA(Thr) + 9 tRNA(Val) + 2 tRNA(Asp) + 13 tRNA (Glu) + PAS_chr1-1_0302_peptide  (cytoplasm)

17858. r_PAS_chr1-1_0331_peptide_translation
   1262 H2O + 631 ATP + 631 GTP + 7 L-Tyrosyl-tRNA(Tyr) + 15 L-Alanyl-tRNA(Ala) + 23 L-Arginyl-tRNA(Arg) + 15 L-Asparaginyl-tRNA(Asn) + 4 L-Cysteinyl-tRNA(Cys) + 14 L-Glutaminyl-tRNA(Gln) + 15 Glycyl-tRNA(Gly) + 6 L-Histidyl-tRNA(His) + 14 L-Isoleucyl-tRNA(Ile) + 27 L-Leucyl-tRNA(Leu) + 42 L-Lysine-tRNA (Lys) + 7 L-Methionyl-tRNA (Met) + 11 L-Phenylalanyl-tRNA(Phe) + 18 L-Prolyl-tRNA(Pro) + 11 L-Seryl-tRNA(Ser) + 12 L-Threonyl-tRNA(Thr) + 4 L-Tryptophanyl-tRNA(Trp) + 23 L-Valyl-tRNA(Val) + 21 L-Aspartyl-tRNA(Asp) + 26 L-Glutamyl-tRNA(Glu) => 1262 H+ + 1262 Phosphate + 631 ADP + 631 GDP + 7 tRNA(Tyr) + 15 tRNA(Ala) + 23 tRNA(Arg) + 15 tRNA(Asn) + 4 tRNA(Cys) + 14 tRNA(Gln) + 15 tRNA(Gly) + 6 tRNA(His) + 14 tRNA(Ile) + 27 tRNA(Leu) + 42 tRNA(Lys) + 7 tRNA(Met) + 11 tRNA(Phe) + 18 tRNA(Pro) + 11 tRNA(Ser) + 12 tRNA(Thr) + 4 tRNA(Trp) + 23 tRNA(Val) + 21 tRNA(Asp) + 26 tRNA (Glu) + PAS_chr1-1_0331_peptide  (cytoplasm)

17859. r_PAS_chr1-1_0335_peptide_translation
   1002 H2O + 501 ATP + 501 GTP + 4 L-Tyrosyl-tRNA(Tyr) + 16 L-Alanyl-tRNA(Ala) + 14 L-Arginyl-tRNA(Arg) + 6 L-Asparaginyl-tRNA(Asn) + 6 L-Cysteinyl-tRNA(Cys) + 9 L-Glutaminyl-tRNA(Gln) + 8 Glycyl-tRNA(Gly) + 7 L-Histidyl-tRNA(His) + 16 L-Isoleucyl-tRNA(Ile) + 26 L-Leucyl-tRNA(Leu) + 21 L-Lysine-tRNA (Lys) + 6 L-Methionyl-tRNA (Met) + 7 L-Phenylalanyl-tRNA(Phe) + 10 L-Prolyl-tRNA(Pro) + 24 L-Seryl-tRNA(Ser) + 16 L-Threonyl-tRNA(Thr) + L-Tryptophanyl-tRNA(Trp) + 21 L-Valyl-tRNA(Val) + 17 L-Aspartyl-tRNA(Asp) + 15 L-Glutamyl-tRNA(Glu) => 1002 H+ + 1002 Phosphate + 501 ADP + 501 GDP + 4 tRNA(Tyr) + 16 tRNA(Ala) + 14 tRNA(Arg) + 6 tRNA(Asn) + 6 tRNA(Cys) + 9 tRNA(Gln) + 8 tRNA(Gly) + 7 tRNA(His) + 16 tRNA(Ile) + 26 tRNA(Leu) + 21 tRNA(Lys) + 6 tRNA(Met) + 7 tRNA(Phe) + 10 tRNA(Pro) + 24 tRNA(Ser) + 16 tRNA(Thr) + tRNA(Trp) + 21 tRNA(Val) + 17 tRNA(Asp) + 15 tRNA (Glu) + PAS_chr1-1_0335_peptide  (cytoplasm)

17860. r_PAS_chr1-1_0337_peptide_translation
   342 H2O + 171 ATP + 171 GTP + 3 L-Tyrosyl-tRNA(Tyr) + 4 L-Alanyl-tRNA(Ala) + 11 L-Arginyl-tRNA(Arg) + 6 L-Asparaginyl-tRNA(Asn) + 4 L-Cysteinyl-tRNA(Cys) + 2 L-Glutaminyl-tRNA(Gln) + 8 Glycyl-tRNA(Gly) + 3 L-Histidyl-tRNA(His) + L-Isoleucyl-tRNA(Ile) + 3 L-Leucyl-tRNA(Leu) + 11 L-Lysine-tRNA (Lys) + 5 L-Methionyl-tRNA (Met) + 3 L-Phenylalanyl-tRNA(Phe) + 2 L-Prolyl-tRNA(Pro) + 9 L-Seryl-tRNA(Ser) + 8 L-Threonyl-tRNA(Thr) + L-Tryptophanyl-tRNA(Trp) + L-Glutamyl-tRNA(Glu) => 342 H+ + 342 Phosphate + 171 ADP + 171 GDP + 3 tRNA(Tyr) + 4 tRNA(Ala) + 11 tRNA(Arg) + 6 tRNA(Asn) + 4 tRNA(Cys) + 2 tRNA(Gln) + 8 tRNA(Gly) + 3 tRNA(His) + tRNA(Ile) + 3 tRNA(Leu) + 11 tRNA(Lys) + 5 tRNA(Met) + 3 tRNA(Phe) + 2 tRNA(Pro) + 9 tRNA(Ser) + 8 tRNA(Thr) + tRNA(Trp) + tRNA (Glu) + PAS_chr1-1_0337_peptide  (cytoplasm)

17861. r_PAS_chr1-1_0345_peptide_translation
   1194 H2O + 597 ATP + 597 GTP + 18 L-Tyrosyl-tRNA(Tyr) + 28 L-Alanyl-tRNA(Ala) + 21 L-Arginyl-tRNA(Arg) + 4 L-Asparaginyl-tRNA(Asn) + L-Cysteinyl-tRNA(Cys) + 12 L-Glutaminyl-tRNA(Gln) + 20 Glycyl-tRNA(Gly) + 8 L-Histidyl-tRNA(His) + 15 L-Isoleucyl-tRNA(Ile) + 23 L-Leucyl-tRNA(Leu) + 27 L-Lysine-tRNA (Lys) + 3 L-Methionyl-tRNA (Met) + 14 L-Phenylalanyl-tRNA(Phe) + 11 L-Prolyl-tRNA(Pro) + 12 L-Seryl-tRNA(Ser) + 18 L-Threonyl-tRNA(Thr) + 2 L-Tryptophanyl-tRNA(Trp) + 15 L-Valyl-tRNA(Val) + 17 L-Aspartyl-tRNA(Asp) + 29 L-Glutamyl-tRNA(Glu) => 1194 H+ + 1194 Phosphate + 597 ADP + 597 GDP + 18 tRNA(Tyr) + 28 tRNA(Ala) + 21 tRNA(Arg) + 4 tRNA(Asn) + tRNA(Cys) + 12 tRNA(Gln) + 20 tRNA(Gly) + 8 tRNA(His) + 15 tRNA(Ile) + 23 tRNA(Leu) + 27 tRNA(Lys) + 3 tRNA(Met) + 14 tRNA(Phe) + 11 tRNA(Pro) + 12 tRNA(Ser) + 18 tRNA(Thr) + 2 tRNA(Trp) + 15 tRNA(Val) + 17 tRNA(Asp) + 29 tRNA (Glu) + PAS_chr1-1_0345_peptide  (cytoplasm)

17862. r_PAS_chr1-1_0349_peptide_translation
   1230 H2O + 615 ATP + 615 GTP + 8 L-Tyrosyl-tRNA(Tyr) + 16 L-Alanyl-tRNA(Ala) + 13 L-Arginyl-tRNA(Arg) + 9 L-Asparaginyl-tRNA(Asn) + 5 L-Cysteinyl-tRNA(Cys) + 14 L-Glutaminyl-tRNA(Gln) + 12 Glycyl-tRNA(Gly) + 10 L-Histidyl-tRNA(His) + 22 L-Isoleucyl-tRNA(Ile) + 32 L-Leucyl-tRNA(Leu) + 36 L-Lysine-tRNA (Lys) + 7 L-Methionyl-tRNA (Met) + 17 L-Phenylalanyl-tRNA(Phe) + 12 L-Prolyl-tRNA(Pro) + 26 L-Seryl-tRNA(Ser) + 15 L-Threonyl-tRNA(Thr) + L-Tryptophanyl-tRNA(Trp) + 16 L-Valyl-tRNA(Val) + 17 L-Aspartyl-tRNA(Asp) + 19 L-Glutamyl-tRNA(Glu) => 1230 H+ + 1230 Phosphate + 615 ADP + 615 GDP + 8 tRNA(Tyr) + 16 tRNA(Ala) + 13 tRNA(Arg) + 9 tRNA(Asn) + 5 tRNA(Cys) + 14 tRNA(Gln) + 12 tRNA(Gly) + 10 tRNA(His) + 22 tRNA(Ile) + 32 tRNA(Leu) + 36 tRNA(Lys) + 7 tRNA(Met) + 17 tRNA(Phe) + 12 tRNA(Pro) + 26 tRNA(Ser) + 15 tRNA(Thr) + tRNA(Trp) + 16 tRNA(Val) + 17 tRNA(Asp) + 19 tRNA (Glu) + PAS_chr1-1_0349_peptide  (cytoplasm)

17863. r_PAS_chr1-1_0363_peptide_translation
   6674 H2O + 3337 ATP + 3337 GTP + 52 L-Tyrosyl-tRNA(Tyr) + 81 L-Alanyl-tRNA(Ala) + 75 L-Arginyl-tRNA(Arg) + 94 L-Asparaginyl-tRNA(Asn) + 20 L-Cysteinyl-tRNA(Cys) + 70 L-Glutaminyl-tRNA(Gln) + 81 Glycyl-tRNA(Gly) + 28 L-Histidyl-tRNA(His) + 103 L-Isoleucyl-tRNA(Ile) + 204 L-Leucyl-tRNA(Leu) + 87 L-Lysine-tRNA (Lys) + 29 L-Methionyl-tRNA (Met) + 74 L-Phenylalanyl-tRNA(Phe) + 59 L-Prolyl-tRNA(Pro) + 190 L-Seryl-tRNA(Ser) + 92 L-Threonyl-tRNA(Thr) + 10 L-Tryptophanyl-tRNA(Trp) + 87 L-Valyl-tRNA(Val) + 121 L-Aspartyl-tRNA(Asp) + 111 L-Glutamyl-tRNA(Glu) => 6674 H+ + 6674 Phosphate + 3337 ADP + 3337 GDP + 52 tRNA(Tyr) + 81 tRNA(Ala) + 75 tRNA(Arg) + 94 tRNA(Asn) + 20 tRNA(Cys) + 70 tRNA(Gln) + 81 tRNA(Gly) + 28 tRNA(His) + 103 tRNA(Ile) + 204 tRNA(Leu) + 87 tRNA(Lys) + 29 tRNA(Met) + 74 tRNA(Phe) + 59 tRNA(Pro) + 190 tRNA(Ser) + 92 tRNA(Thr) + 10 tRNA(Trp) + 87 tRNA(Val) + 121 tRNA(Asp) + 111 tRNA (Glu) + PAS_chr1-1_0363_peptide  (cytoplasm)

17864. r_PAS_chr1-1_0364_peptide_translation
   950 H2O + 475 ATP + 475 GTP + 10 L-Tyrosyl-tRNA(Tyr) + 9 L-Alanyl-tRNA(Ala) + 12 L-Arginyl-tRNA(Arg) + 9 L-Asparaginyl-tRNA(Asn) + 3 L-Cysteinyl-tRNA(Cys) + 9 L-Glutaminyl-tRNA(Gln) + 13 Glycyl-tRNA(Gly) + 2 L-Histidyl-tRNA(His) + 16 L-Isoleucyl-tRNA(Ile) + 19 L-Leucyl-tRNA(Leu) + 26 L-Lysine-tRNA (Lys) + 4 L-Methionyl-tRNA (Met) + 9 L-Phenylalanyl-tRNA(Phe) + 9 L-Prolyl-tRNA(Pro) + 15 L-Seryl-tRNA(Ser) + 14 L-Threonyl-tRNA(Thr) + 2 L-Tryptophanyl-tRNA(Trp) + 21 L-Valyl-tRNA(Val) + 16 L-Aspartyl-tRNA(Asp) + 19 L-Glutamyl-tRNA(Glu) => 950 H+ + 950 Phosphate + 475 ADP + 475 GDP + 10 tRNA(Tyr) + 9 tRNA(Ala) + 12 tRNA(Arg) + 9 tRNA(Asn) + 3 tRNA(Cys) + 9 tRNA(Gln) + 13 tRNA(Gly) + 2 tRNA(His) + 16 tRNA(Ile) + 19 tRNA(Leu) + 26 tRNA(Lys) + 4 tRNA(Met) + 9 tRNA(Phe) + 9 tRNA(Pro) + 15 tRNA(Ser) + 14 tRNA(Thr) + 2 tRNA(Trp) + 21 tRNA(Val) + 16 tRNA(Asp) + 19 tRNA (Glu) + PAS_chr1-1_0364_peptide  (cytoplasm)

17865. r_PAS_chr1-1_0377_peptide_translation
   2098 H2O + 1049 ATP + 1049 GTP + 14 L-Tyrosyl-tRNA(Tyr) + 20 L-Alanyl-tRNA(Ala) + 23 L-Arginyl-tRNA(Arg) + 28 L-Asparaginyl-tRNA(Asn) + 10 L-Cysteinyl-tRNA(Cys) + 20 L-Glutaminyl-tRNA(Gln) + 17 Glycyl-tRNA(Gly) + 17 L-Histidyl-tRNA(His) + 33 L-Isoleucyl-tRNA(Ile) + 44 L-Leucyl-tRNA(Leu) + 50 L-Lysine-tRNA (Lys) + 14 L-Methionyl-tRNA (Met) + 19 L-Phenylalanyl-tRNA(Phe) + 29 L-Prolyl-tRNA(Pro) + 51 L-Seryl-tRNA(Ser) + 34 L-Threonyl-tRNA(Thr) + 2 L-Tryptophanyl-tRNA(Trp) + 29 L-Valyl-tRNA(Val) + 38 L-Aspartyl-tRNA(Asp) + 32 L-Glutamyl-tRNA(Glu) => 2098 H+ + 2098 Phosphate + 1049 ADP + 1049 GDP + 14 tRNA(Tyr) + 20 tRNA(Ala) + 23 tRNA(Arg) + 28 tRNA(Asn) + 10 tRNA(Cys) + 20 tRNA(Gln) + 17 tRNA(Gly) + 17 tRNA(His) + 33 tRNA(Ile) + 44 tRNA(Leu) + 50 tRNA(Lys) + 14 tRNA(Met) + 19 tRNA(Phe) + 29 tRNA(Pro) + 51 tRNA(Ser) + 34 tRNA(Thr) + 2 tRNA(Trp) + 29 tRNA(Val) + 38 tRNA(Asp) + 32 tRNA (Glu) + PAS_chr1-1_0377_peptide  (cytoplasm)

17866. r_PAS_chr1-1_0382_peptide_translation
   770 H2O + 385 ATP + 385 GTP + 7 L-Tyrosyl-tRNA(Tyr) + 8 L-Alanyl-tRNA(Ala) + 12 L-Arginyl-tRNA(Arg) + 12 L-Asparaginyl-tRNA(Asn) + 2 L-Cysteinyl-tRNA(Cys) + 6 L-Glutaminyl-tRNA(Gln) + 12 Glycyl-tRNA(Gly) + 5 L-Histidyl-tRNA(His) + 17 L-Isoleucyl-tRNA(Ile) + 12 L-Leucyl-tRNA(Leu) + 18 L-Lysine-tRNA (Lys) + 4 L-Methionyl-tRNA (Met) + 6 L-Phenylalanyl-tRNA(Phe) + 3 L-Prolyl-tRNA(Pro) + 12 L-Seryl-tRNA(Ser) + 9 L-Threonyl-tRNA(Thr) + 23 L-Valyl-tRNA(Val) + 9 L-Aspartyl-tRNA(Asp) + 15 L-Glutamyl-tRNA(Glu) => 770 H+ + 770 Phosphate + 385 ADP + 385 GDP + 7 tRNA(Tyr) + 8 tRNA(Ala) + 12 tRNA(Arg) + 12 tRNA(Asn) + 2 tRNA(Cys) + 6 tRNA(Gln) + 12 tRNA(Gly) + 5 tRNA(His) + 17 tRNA(Ile) + 12 tRNA(Leu) + 18 tRNA(Lys) + 4 tRNA(Met) + 6 tRNA(Phe) + 3 tRNA(Pro) + 12 tRNA(Ser) + 9 tRNA(Thr) + 23 tRNA(Val) + 9 tRNA(Asp) + 15 tRNA (Glu) + PAS_chr1-1_0382_peptide  (cytoplasm)

17867. r_PAS_chr1-1_0414_peptide_translation
   854 H2O + 427 ATP + 427 GTP + 2 L-Tyrosyl-tRNA(Tyr) + 15 L-Alanyl-tRNA(Ala) + 20 L-Arginyl-tRNA(Arg) + 11 L-Asparaginyl-tRNA(Asn) + 10 L-Glutaminyl-tRNA(Gln) + 4 Glycyl-tRNA(Gly) + 4 L-Histidyl-tRNA(His) + 10 L-Isoleucyl-tRNA(Ile) + 16 L-Leucyl-tRNA(Leu) + 42 L-Lysine-tRNA (Lys) + 2 L-Methionyl-tRNA (Met) + 4 L-Phenylalanyl-tRNA(Phe) + 8 L-Prolyl-tRNA(Pro) + 13 L-Seryl-tRNA(Ser) + 8 L-Threonyl-tRNA(Thr) + 14 L-Valyl-tRNA(Val) + 10 L-Aspartyl-tRNA(Asp) + 20 L-Glutamyl-tRNA(Glu) => 854 H+ + 854 Phosphate + 427 ADP + 427 GDP + 2 tRNA(Tyr) + 15 tRNA(Ala) + 20 tRNA(Arg) + 11 tRNA(Asn) + 10 tRNA(Gln) + 4 tRNA(Gly) + 4 tRNA(His) + 10 tRNA(Ile) + 16 tRNA(Leu) + 42 tRNA(Lys) + 2 tRNA(Met) + 4 tRNA(Phe) + 8 tRNA(Pro) + 13 tRNA(Ser) + 8 tRNA(Thr) + 14 tRNA(Val) + 10 tRNA(Asp) + 20 tRNA (Glu) + PAS_chr1-1_0414_peptide  (cytoplasm)

17868. r_PAS_chr1-1_0439_peptide_translation
   806 H2O + 403 ATP + 403 GTP + 6 L-Tyrosyl-tRNA(Tyr) + 17 L-Alanyl-tRNA(Ala) + 22 L-Arginyl-tRNA(Arg) + 5 L-Asparaginyl-tRNA(Asn) + 2 L-Cysteinyl-tRNA(Cys) + 8 L-Glutaminyl-tRNA(Gln) + 18 Glycyl-tRNA(Gly) + 5 L-Histidyl-tRNA(His) + 8 L-Isoleucyl-tRNA(Ile) + 15 L-Leucyl-tRNA(Leu) + 18 L-Lysine-tRNA (Lys) + 2 L-Methionyl-tRNA (Met) + 7 L-Phenylalanyl-tRNA(Phe) + 5 L-Prolyl-tRNA(Pro) + 20 L-Seryl-tRNA(Ser) + 12 L-Threonyl-tRNA(Thr) + 2 L-Tryptophanyl-tRNA(Trp) + 8 L-Valyl-tRNA(Val) + 5 L-Aspartyl-tRNA(Asp) + 16 L-Glutamyl-tRNA(Glu) => 806 H+ + 806 Phosphate + 403 ADP + 403 GDP + 6 tRNA(Tyr) + 17 tRNA(Ala) + 22 tRNA(Arg) + 5 tRNA(Asn) + 2 tRNA(Cys) + 8 tRNA(Gln) + 18 tRNA(Gly) + 5 tRNA(His) + 8 tRNA(Ile) + 15 tRNA(Leu) + 18 tRNA(Lys) + 2 tRNA(Met) + 7 tRNA(Phe) + 5 tRNA(Pro) + 20 tRNA(Ser) + 12 tRNA(Thr) + 2 tRNA(Trp) + 8 tRNA(Val) + 5 tRNA(Asp) + 16 tRNA (Glu) + PAS_chr1-1_0439_peptide  (cytoplasm)

17869. r_PAS_chr1-1_0443_peptide_translation
   10230 H2O + 5115 ATP + 5115 GTP + 93 L-Tyrosyl-tRNA(Tyr) + 142 L-Alanyl-tRNA(Ala) + 121 L-Arginyl-tRNA(Arg) + 119 L-Asparaginyl-tRNA(Asn) + 41 L-Cysteinyl-tRNA(Cys) + 118 L-Glutaminyl-tRNA(Gln) + 65 Glycyl-tRNA(Gly) + 66 L-Histidyl-tRNA(His) + 171 L-Isoleucyl-tRNA(Ile) + 356 L-Leucyl-tRNA(Leu) + 165 L-Lysine-tRNA (Lys) + 52 L-Methionyl-tRNA (Met) + 125 L-Phenylalanyl-tRNA(Phe) + 71 L-Prolyl-tRNA(Pro) + 222 L-Seryl-tRNA(Ser) + 123 L-Threonyl-tRNA(Thr) + 20 L-Tryptophanyl-tRNA(Trp) + 163 L-Valyl-tRNA(Val) + 134 L-Aspartyl-tRNA(Asp) + 190 L-Glutamyl-tRNA(Glu) => 10230 H+ + 10230 Phosphate + 5115 ADP + 5115 GDP + 93 tRNA(Tyr) + 142 tRNA(Ala) + 121 tRNA(Arg) + 119 tRNA(Asn) + 41 tRNA(Cys) + 118 tRNA(Gln) + 65 tRNA(Gly) + 66 tRNA(His) + 171 tRNA(Ile) + 356 tRNA(Leu) + 165 tRNA(Lys) + 52 tRNA(Met) + 125 tRNA(Phe) + 71 tRNA(Pro) + 222 tRNA(Ser) + 123 tRNA(Thr) + 20 tRNA(Trp) + 163 tRNA(Val) + 134 tRNA(Asp) + 190 tRNA (Glu) + PAS_chr1-1_0443_peptide  (cytoplasm)

17870. r_PAS_chr1-1_0446_peptide_translation
   1578 H2O + 789 ATP + 789 GTP + 11 L-Tyrosyl-tRNA(Tyr) + 19 L-Alanyl-tRNA(Ala) + 13 L-Arginyl-tRNA(Arg) + 15 L-Asparaginyl-tRNA(Asn) + 6 L-Cysteinyl-tRNA(Cys) + 10 L-Glutaminyl-tRNA(Gln) + 19 Glycyl-tRNA(Gly) + 12 L-Histidyl-tRNA(His) + 26 L-Isoleucyl-tRNA(Ile) + 36 L-Leucyl-tRNA(Leu) + 34 L-Lysine-tRNA (Lys) + 6 L-Methionyl-tRNA (Met) + 16 L-Phenylalanyl-tRNA(Phe) + 8 L-Prolyl-tRNA(Pro) + 45 L-Seryl-tRNA(Ser) + 27 L-Threonyl-tRNA(Thr) + 6 L-Tryptophanyl-tRNA(Trp) + 33 L-Valyl-tRNA(Val) + 26 L-Aspartyl-tRNA(Asp) + 26 L-Glutamyl-tRNA(Glu) => 1578 H+ + 1578 Phosphate + 789 ADP + 789 GDP + 11 tRNA(Tyr) + 19 tRNA(Ala) + 13 tRNA(Arg) + 15 tRNA(Asn) + 6 tRNA(Cys) + 10 tRNA(Gln) + 19 tRNA(Gly) + 12 tRNA(His) + 26 tRNA(Ile) + 36 tRNA(Leu) + 34 tRNA(Lys) + 6 tRNA(Met) + 16 tRNA(Phe) + 8 tRNA(Pro) + 45 tRNA(Ser) + 27 tRNA(Thr) + 6 tRNA(Trp) + 33 tRNA(Val) + 26 tRNA(Asp) + 26 tRNA (Glu) + PAS_chr1-1_0446_peptide  (cytoplasm)

17871. r_PAS_chr1-3_0034_peptide_translation
   1362 H2O + 681 ATP + 681 GTP + 6 L-Tyrosyl-tRNA(Tyr) + 36 L-Alanyl-tRNA(Ala) + 26 L-Arginyl-tRNA(Arg) + 17 L-Asparaginyl-tRNA(Asn) + 2 L-Cysteinyl-tRNA(Cys) + 11 L-Glutaminyl-tRNA(Gln) + 26 Glycyl-tRNA(Gly) + 8 L-Histidyl-tRNA(His) + 22 L-Isoleucyl-tRNA(Ile) + 27 L-Leucyl-tRNA(Leu) + 28 L-Lysine-tRNA (Lys) + 5 L-Methionyl-tRNA (Met) + 8 L-Phenylalanyl-tRNA(Phe) + 16 L-Prolyl-tRNA(Pro) + 26 L-Seryl-tRNA(Ser) + 20 L-Threonyl-tRNA(Thr) + 4 L-Tryptophanyl-tRNA(Trp) + 29 L-Valyl-tRNA(Val) + 8 L-Aspartyl-tRNA(Asp) + 15 L-Glutamyl-tRNA(Glu) => 1362 H+ + 1362 Phosphate + 681 ADP + 681 GDP + 6 tRNA(Tyr) + 36 tRNA(Ala) + 26 tRNA(Arg) + 17 tRNA(Asn) + 2 tRNA(Cys) + 11 tRNA(Gln) + 26 tRNA(Gly) + 8 tRNA(His) + 22 tRNA(Ile) + 27 tRNA(Leu) + 28 tRNA(Lys) + 5 tRNA(Met) + 8 tRNA(Phe) + 16 tRNA(Pro) + 26 tRNA(Ser) + 20 tRNA(Thr) + 4 tRNA(Trp) + 29 tRNA(Val) + 8 tRNA(Asp) + 15 tRNA (Glu) + PAS_chr1-3_0034_peptide  (cytoplasm)

17872. r_PAS_chr1-3_0056_peptide_translation
   514 H2O + 257 ATP + 257 GTP + 2 L-Tyrosyl-tRNA(Tyr) + 5 L-Alanyl-tRNA(Ala) + 17 L-Arginyl-tRNA(Arg) + 5 L-Asparaginyl-tRNA(Asn) + 6 L-Glutaminyl-tRNA(Gln) + 5 Glycyl-tRNA(Gly) + L-Histidyl-tRNA(His) + 6 L-Isoleucyl-tRNA(Ile) + 9 L-Leucyl-tRNA(Leu) + 25 L-Lysine-tRNA (Lys) + 5 L-Methionyl-tRNA (Met) + 2 L-Prolyl-tRNA(Pro) + 9 L-Seryl-tRNA(Ser) + 4 L-Threonyl-tRNA(Thr) + 2 L-Tryptophanyl-tRNA(Trp) + 4 L-Valyl-tRNA(Val) + 5 L-Aspartyl-tRNA(Asp) + 16 L-Glutamyl-tRNA(Glu) => 514 H+ + 514 Phosphate + 257 ADP + 257 GDP + 2 tRNA(Tyr) + 5 tRNA(Ala) + 17 tRNA(Arg) + 5 tRNA(Asn) + 6 tRNA(Gln) + 5 tRNA(Gly) + tRNA(His) + 6 tRNA(Ile) + 9 tRNA(Leu) + 25 tRNA(Lys) + 5 tRNA(Met) + 2 tRNA(Pro) + 9 tRNA(Ser) + 4 tRNA(Thr) + 2 tRNA(Trp) + 4 tRNA(Val) + 5 tRNA(Asp) + 16 tRNA (Glu) + PAS_chr1-3_0056_peptide  (cytoplasm)

17873. r_PAS_chr1-3_0068_peptide_translation
   1254 H2O + 627 ATP + 627 GTP + 7 L-Tyrosyl-tRNA(Tyr) + 34 L-Alanyl-tRNA(Ala) + 12 L-Arginyl-tRNA(Arg) + 14 L-Asparaginyl-tRNA(Asn) + 8 L-Glutaminyl-tRNA(Gln) + 23 Glycyl-tRNA(Gly) + 4 L-Histidyl-tRNA(His) + 21 L-Isoleucyl-tRNA(Ile) + 24 L-Leucyl-tRNA(Leu) + 15 L-Lysine-tRNA (Lys) + 8 L-Methionyl-tRNA (Met) + 17 L-Phenylalanyl-tRNA(Phe) + 15 L-Prolyl-tRNA(Pro) + 21 L-Seryl-tRNA(Ser) + 17 L-Threonyl-tRNA(Thr) + 27 L-Valyl-tRNA(Val) + 19 L-Aspartyl-tRNA(Asp) + 27 L-Glutamyl-tRNA(Glu) => 1254 H+ + 1254 Phosphate + 627 ADP + 627 GDP + 7 tRNA(Tyr) + 34 tRNA(Ala) + 12 tRNA(Arg) + 14 tRNA(Asn) + 8 tRNA(Gln) + 23 tRNA(Gly) + 4 tRNA(His) + 21 tRNA(Ile) + 24 tRNA(Leu) + 15 tRNA(Lys) + 8 tRNA(Met) + 17 tRNA(Phe) + 15 tRNA(Pro) + 21 tRNA(Ser) + 17 tRNA(Thr) + 27 tRNA(Val) + 19 tRNA(Asp) + 27 tRNA (Glu) + PAS_chr1-3_0068_peptide  (cytoplasm)

17874. r_PAS_chr1-3_0101_peptide_translation
   986 H2O + 493 ATP + 493 GTP + 5 L-Tyrosyl-tRNA(Tyr) + 18 L-Alanyl-tRNA(Ala) + 13 L-Arginyl-tRNA(Arg) + 13 L-Asparaginyl-tRNA(Asn) + 4 L-Cysteinyl-tRNA(Cys) + 12 L-Glutaminyl-tRNA(Gln) + 20 Glycyl-tRNA(Gly) + 4 L-Histidyl-tRNA(His) + 15 L-Isoleucyl-tRNA(Ile) + 26 L-Leucyl-tRNA(Leu) + 2 L-Lysine-tRNA (Lys) + 4 L-Methionyl-tRNA (Met) + 6 L-Phenylalanyl-tRNA(Phe) + 8 L-Prolyl-tRNA(Pro) + 20 L-Seryl-tRNA(Ser) + 17 L-Threonyl-tRNA(Thr) + L-Tryptophanyl-tRNA(Trp) + 28 L-Valyl-tRNA(Val) + 12 L-Aspartyl-tRNA(Asp) + 18 L-Glutamyl-tRNA(Glu) => 986 H+ + 986 Phosphate + 493 ADP + 493 GDP + 5 tRNA(Tyr) + 18 tRNA(Ala) + 13 tRNA(Arg) + 13 tRNA(Asn) + 4 tRNA(Cys) + 12 tRNA(Gln) + 20 tRNA(Gly) + 4 tRNA(His) + 15 tRNA(Ile) + 26 tRNA(Leu) + 2 tRNA(Lys) + 4 tRNA(Met) + 6 tRNA(Phe) + 8 tRNA(Pro) + 20 tRNA(Ser) + 17 tRNA(Thr) + tRNA(Trp) + 28 tRNA(Val) + 12 tRNA(Asp) + 18 tRNA (Glu) + PAS_chr1-3_0101_peptide  (cytoplasm)

17875. r_PAS_chr1-3_0110_peptide_translation
   1926 H2O + 963 ATP + 963 GTP + 12 L-Tyrosyl-tRNA(Tyr) + 35 L-Alanyl-tRNA(Ala) + 20 L-Arginyl-tRNA(Arg) + 19 L-Asparaginyl-tRNA(Asn) + 7 L-Cysteinyl-tRNA(Cys) + 29 L-Glutaminyl-tRNA(Gln) + 30 Glycyl-tRNA(Gly) + 14 L-Histidyl-tRNA(His) + 25 L-Isoleucyl-tRNA(Ile) + 55 L-Leucyl-tRNA(Leu) + 22 L-Lysine-tRNA (Lys) + 4 L-Methionyl-tRNA (Met) + 15 L-Phenylalanyl-tRNA(Phe) + 19 L-Prolyl-tRNA(Pro) + 50 L-Seryl-tRNA(Ser) + 26 L-Threonyl-tRNA(Thr) + 4 L-Tryptophanyl-tRNA(Trp) + 36 L-Valyl-tRNA(Val) + 29 L-Aspartyl-tRNA(Asp) + 30 L-Glutamyl-tRNA(Glu) => 1926 H+ + 1926 Phosphate + 963 ADP + 963 GDP + 12 tRNA(Tyr) + 35 tRNA(Ala) + 20 tRNA(Arg) + 19 tRNA(Asn) + 7 tRNA(Cys) + 29 tRNA(Gln) + 30 tRNA(Gly) + 14 tRNA(His) + 25 tRNA(Ile) + 55 tRNA(Leu) + 22 tRNA(Lys) + 4 tRNA(Met) + 15 tRNA(Phe) + 19 tRNA(Pro) + 50 tRNA(Ser) + 26 tRNA(Thr) + 4 tRNA(Trp) + 36 tRNA(Val) + 29 tRNA(Asp) + 30 tRNA (Glu) + PAS_chr1-3_0110_peptide  (cytoplasm)

17876. r_PAS_chr1-3_0112_peptide_translation
   862 H2O + 431 ATP + 431 GTP + 14 L-Alanyl-tRNA(Ala) + 15 L-Arginyl-tRNA(Arg) + 8 L-Asparaginyl-tRNA(Asn) + 2 L-Cysteinyl-tRNA(Cys) + 6 L-Glutaminyl-tRNA(Gln) + 14 Glycyl-tRNA(Gly) + 4 L-Histidyl-tRNA(His) + 11 L-Isoleucyl-tRNA(Ile) + 16 L-Leucyl-tRNA(Leu) + 44 L-Lysine-tRNA (Lys) + 5 L-Methionyl-tRNA (Met) + 8 L-Phenylalanyl-tRNA(Phe) + 5 L-Prolyl-tRNA(Pro) + 8 L-Seryl-tRNA(Ser) + 10 L-Threonyl-tRNA(Thr) + 8 L-Valyl-tRNA(Val) + 13 L-Aspartyl-tRNA(Asp) + 24 L-Glutamyl-tRNA(Glu) => 862 H+ + 862 Phosphate + 431 ADP + 431 GDP + 14 tRNA(Ala) + 15 tRNA(Arg) + 8 tRNA(Asn) + 2 tRNA(Cys) + 6 tRNA(Gln) + 14 tRNA(Gly) + 4 tRNA(His) + 11 tRNA(Ile) + 16 tRNA(Leu) + 44 tRNA(Lys) + 5 tRNA(Met) + 8 tRNA(Phe) + 5 tRNA(Pro) + 8 tRNA(Ser) + 10 tRNA(Thr) + 8 tRNA(Val) + 13 tRNA(Asp) + 24 tRNA (Glu) + PAS_chr1-3_0112_peptide  (cytoplasm)

17877. r_PAS_chr1-3_0115_peptide_translation
   978 H2O + 489 ATP + 489 GTP + 7 L-Tyrosyl-tRNA(Tyr) + 27 L-Alanyl-tRNA(Ala) + 21 L-Arginyl-tRNA(Arg) + 4 L-Asparaginyl-tRNA(Asn) + L-Cysteinyl-tRNA(Cys) + 7 L-Glutaminyl-tRNA(Gln) + 17 Glycyl-tRNA(Gly) + 3 L-Histidyl-tRNA(His) + 13 L-Isoleucyl-tRNA(Ile) + 18 L-Leucyl-tRNA(Leu) + 18 L-Lysine-tRNA (Lys) + 6 L-Methionyl-tRNA (Met) + 9 L-Phenylalanyl-tRNA(Phe) + 10 L-Prolyl-tRNA(Pro) + 10 L-Seryl-tRNA(Ser) + 13 L-Threonyl-tRNA(Thr) + 27 L-Valyl-tRNA(Val) + 10 L-Aspartyl-tRNA(Asp) + 23 L-Glutamyl-tRNA(Glu) => 978 H+ + 978 Phosphate + 489 ADP + 489 GDP + 7 tRNA(Tyr) + 27 tRNA(Ala) + 21 tRNA(Arg) + 4 tRNA(Asn) + tRNA(Cys) + 7 tRNA(Gln) + 17 tRNA(Gly) + 3 tRNA(His) + 13 tRNA(Ile) + 18 tRNA(Leu) + 18 tRNA(Lys) + 6 tRNA(Met) + 9 tRNA(Phe) + 10 tRNA(Pro) + 10 tRNA(Ser) + 13 tRNA(Thr) + 27 tRNA(Val) + 10 tRNA(Asp) + 23 tRNA (Glu) + PAS_chr1-3_0115_peptide  (cytoplasm)

17878. r_PAS_chr1-3_0123_peptide_translation
   1162 H2O + 581 ATP + 581 GTP + 6 L-Tyrosyl-tRNA(Tyr) + 11 L-Alanyl-tRNA(Ala) + 24 L-Arginyl-tRNA(Arg) + 10 L-Asparaginyl-tRNA(Asn) + 19 L-Glutaminyl-tRNA(Gln) + 8 Glycyl-tRNA(Gly) + 4 L-Histidyl-tRNA(His) + 11 L-Isoleucyl-tRNA(Ile) + 24 L-Leucyl-tRNA(Leu) + 45 L-Lysine-tRNA (Lys) + 4 L-Methionyl-tRNA (Met) + 13 L-Phenylalanyl-tRNA(Phe) + 8 L-Prolyl-tRNA(Pro) + 31 L-Seryl-tRNA(Ser) + 9 L-Threonyl-tRNA(Thr) + 10 L-Valyl-tRNA(Val) + 25 L-Aspartyl-tRNA(Asp) + 28 L-Glutamyl-tRNA(Glu) => 1162 H+ + 1162 Phosphate + 581 ADP + 581 GDP + 6 tRNA(Tyr) + 11 tRNA(Ala) + 24 tRNA(Arg) + 10 tRNA(Asn) + 19 tRNA(Gln) + 8 tRNA(Gly) + 4 tRNA(His) + 11 tRNA(Ile) + 24 tRNA(Leu) + 45 tRNA(Lys) + 4 tRNA(Met) + 13 tRNA(Phe) + 8 tRNA(Pro) + 31 tRNA(Ser) + 9 tRNA(Thr) + 10 tRNA(Val) + 25 tRNA(Asp) + 28 tRNA (Glu) + PAS_chr1-3_0123_peptide  (cytoplasm)

17879. r_PAS_chr1-3_0151_peptide_translation
   4254 H2O + 2127 ATP + 2127 GTP + 37 L-Tyrosyl-tRNA(Tyr) + 43 L-Alanyl-tRNA(Ala) + 43 L-Arginyl-tRNA(Arg) + 65 L-Asparaginyl-tRNA(Asn) + 18 L-Cysteinyl-tRNA(Cys) + 34 L-Glutaminyl-tRNA(Gln) + 18 Glycyl-tRNA(Gly) + 15 L-Histidyl-tRNA(His) + 85 L-Isoleucyl-tRNA(Ile) + 149 L-Leucyl-tRNA(Leu) + 82 L-Lysine-tRNA (Lys) + 16 L-Methionyl-tRNA (Met) + 72 L-Phenylalanyl-tRNA(Phe) + 29 L-Prolyl-tRNA(Pro) + 107 L-Seryl-tRNA(Ser) + 48 L-Threonyl-tRNA(Thr) + 8 L-Tryptophanyl-tRNA(Trp) + 66 L-Valyl-tRNA(Val) + 62 L-Aspartyl-tRNA(Asp) + 66 L-Glutamyl-tRNA(Glu) => 4254 H+ + 4254 Phosphate + 2127 ADP + 2127 GDP + 37 tRNA(Tyr) + 43 tRNA(Ala) + 43 tRNA(Arg) + 65 tRNA(Asn) + 18 tRNA(Cys) + 34 tRNA(Gln) + 18 tRNA(Gly) + 15 tRNA(His) + 85 tRNA(Ile) + 149 tRNA(Leu) + 82 tRNA(Lys) + 16 tRNA(Met) + 72 tRNA(Phe) + 29 tRNA(Pro) + 107 tRNA(Ser) + 48 tRNA(Thr) + 8 tRNA(Trp) + 66 tRNA(Val) + 62 tRNA(Asp) + 66 tRNA (Glu) + PAS_chr1-3_0151_peptide  (cytoplasm)

17880. r_PAS_chr1-3_0188_peptide_translation
   1806 H2O + 903 ATP + 903 GTP + 8 L-Tyrosyl-tRNA(Tyr) + 30 L-Alanyl-tRNA(Ala) + 21 L-Arginyl-tRNA(Arg) + 24 L-Asparaginyl-tRNA(Asn) + 2 L-Cysteinyl-tRNA(Cys) + 14 L-Glutaminyl-tRNA(Gln) + 25 Glycyl-tRNA(Gly) + 13 L-Histidyl-tRNA(His) + 34 L-Isoleucyl-tRNA(Ile) + 38 L-Leucyl-tRNA(Leu) + 25 L-Lysine-tRNA (Lys) + 6 L-Methionyl-tRNA (Met) + 16 L-Phenylalanyl-tRNA(Phe) + 19 L-Prolyl-tRNA(Pro) + 59 L-Seryl-tRNA(Ser) + 24 L-Threonyl-tRNA(Thr) + 7 L-Tryptophanyl-tRNA(Trp) + 29 L-Valyl-tRNA(Val) + 30 L-Aspartyl-tRNA(Asp) + 27 L-Glutamyl-tRNA(Glu) => 1806 H+ + 1806 Phosphate + 903 ADP + 903 GDP + 8 tRNA(Tyr) + 30 tRNA(Ala) + 21 tRNA(Arg) + 24 tRNA(Asn) + 2 tRNA(Cys) + 14 tRNA(Gln) + 25 tRNA(Gly) + 13 tRNA(His) + 34 tRNA(Ile) + 38 tRNA(Leu) + 25 tRNA(Lys) + 6 tRNA(Met) + 16 tRNA(Phe) + 19 tRNA(Pro) + 59 tRNA(Ser) + 24 tRNA(Thr) + 7 tRNA(Trp) + 29 tRNA(Val) + 30 tRNA(Asp) + 27 tRNA (Glu) + PAS_chr1-3_0188_peptide  (cytoplasm)

17881. r_PAS_chr1-3_0193_peptide_translation
   1314 H2O + 657 ATP + 657 GTP + 12 L-Tyrosyl-tRNA(Tyr) + 22 L-Alanyl-tRNA(Ala) + 15 L-Arginyl-tRNA(Arg) + 16 L-Asparaginyl-tRNA(Asn) + 10 L-Cysteinyl-tRNA(Cys) + 14 L-Glutaminyl-tRNA(Gln) + 15 Glycyl-tRNA(Gly) + 8 L-Histidyl-tRNA(His) + 23 L-Isoleucyl-tRNA(Ile) + 24 L-Leucyl-tRNA(Leu) + 31 L-Lysine-tRNA (Lys) + 7 L-Methionyl-tRNA (Met) + 12 L-Phenylalanyl-tRNA(Phe) + 13 L-Prolyl-tRNA(Pro) + 26 L-Seryl-tRNA(Ser) + 11 L-Threonyl-tRNA(Thr) + 4 L-Tryptophanyl-tRNA(Trp) + 19 L-Valyl-tRNA(Val) + 24 L-Aspartyl-tRNA(Asp) + 22 L-Glutamyl-tRNA(Glu) => 1314 H+ + 1314 Phosphate + 657 ADP + 657 GDP + 12 tRNA(Tyr) + 22 tRNA(Ala) + 15 tRNA(Arg) + 16 tRNA(Asn) + 10 tRNA(Cys) + 14 tRNA(Gln) + 15 tRNA(Gly) + 8 tRNA(His) + 23 tRNA(Ile) + 24 tRNA(Leu) + 31 tRNA(Lys) + 7 tRNA(Met) + 12 tRNA(Phe) + 13 tRNA(Pro) + 26 tRNA(Ser) + 11 tRNA(Thr) + 4 tRNA(Trp) + 19 tRNA(Val) + 24 tRNA(Asp) + 22 tRNA (Glu) + PAS_chr1-3_0193_peptide  (cytoplasm)

17882. r_PAS_chr1-3_0228_peptide_translation
   1146 H2O + 573 ATP + 573 GTP + 22 L-Alanyl-tRNA(Ala) + 24 L-Arginyl-tRNA(Arg) + 13 L-Asparaginyl-tRNA(Asn) + L-Cysteinyl-tRNA(Cys) + 12 L-Glutaminyl-tRNA(Gln) + 18 Glycyl-tRNA(Gly) + 5 L-Histidyl-tRNA(His) + 11 L-Isoleucyl-tRNA(Ile) + 23 L-Leucyl-tRNA(Leu) + 49 L-Lysine-tRNA (Lys) + 5 L-Methionyl-tRNA (Met) + 7 L-Phenylalanyl-tRNA(Phe) + 5 L-Prolyl-tRNA(Pro) + 15 L-Seryl-tRNA(Ser) + 15 L-Threonyl-tRNA(Thr) + 5 L-Tryptophanyl-tRNA(Trp) + 12 L-Valyl-tRNA(Val) + 14 L-Aspartyl-tRNA(Asp) + 30 L-Glutamyl-tRNA(Glu) => 1146 H+ + 1146 Phosphate + 573 ADP + 573 GDP + 22 tRNA(Ala) + 24 tRNA(Arg) + 13 tRNA(Asn) + tRNA(Cys) + 12 tRNA(Gln) + 18 tRNA(Gly) + 5 tRNA(His) + 11 tRNA(Ile) + 23 tRNA(Leu) + 49 tRNA(Lys) + 5 tRNA(Met) + 7 tRNA(Phe) + 5 tRNA(Pro) + 15 tRNA(Ser) + 15 tRNA(Thr) + 5 tRNA(Trp) + 12 tRNA(Val) + 14 tRNA(Asp) + 30 tRNA (Glu) + PAS_chr1-3_0228_peptide  (cytoplasm)

17883. r_PAS_chr1-3_0258_peptide_translation
   1590 H2O + 795 ATP + 795 GTP + 4 L-Tyrosyl-tRNA(Tyr) + 21 L-Alanyl-tRNA(Ala) + 16 L-Arginyl-tRNA(Arg) + 25 L-Asparaginyl-tRNA(Asn) + 5 L-Cysteinyl-tRNA(Cys) + 29 L-Glutaminyl-tRNA(Gln) + 19 Glycyl-tRNA(Gly) + 6 L-Histidyl-tRNA(His) + 30 L-Isoleucyl-tRNA(Ile) + 47 L-Leucyl-tRNA(Leu) + 21 L-Lysine-tRNA (Lys) + 9 L-Methionyl-tRNA (Met) + 14 L-Phenylalanyl-tRNA(Phe) + 29 L-Prolyl-tRNA(Pro) + 27 L-Seryl-tRNA(Ser) + 13 L-Threonyl-tRNA(Thr) + 25 L-Valyl-tRNA(Val) + 26 L-Aspartyl-tRNA(Asp) + 31 L-Glutamyl-tRNA(Glu) => 1590 H+ + 1590 Phosphate + 795 ADP + 795 GDP + 4 tRNA(Tyr) + 21 tRNA(Ala) + 16 tRNA(Arg) + 25 tRNA(Asn) + 5 tRNA(Cys) + 29 tRNA(Gln) + 19 tRNA(Gly) + 6 tRNA(His) + 30 tRNA(Ile) + 47 tRNA(Leu) + 21 tRNA(Lys) + 9 tRNA(Met) + 14 tRNA(Phe) + 29 tRNA(Pro) + 27 tRNA(Ser) + 13 tRNA(Thr) + 25 tRNA(Val) + 26 tRNA(Asp) + 31 tRNA (Glu) + PAS_chr1-3_0258_peptide  (cytoplasm)

17884. r_PAS_chr1-3_0272_peptide_translation
   2462 H2O + 1231 ATP + 1231 GTP + 21 L-Tyrosyl-tRNA(Tyr) + 38 L-Alanyl-tRNA(Ala) + 37 L-Arginyl-tRNA(Arg) + 22 L-Asparaginyl-tRNA(Asn) + 3 L-Cysteinyl-tRNA(Cys) + 26 L-Glutaminyl-tRNA(Gln) + 29 Glycyl-tRNA(Gly) + 10 L-Histidyl-tRNA(His) + 37 L-Isoleucyl-tRNA(Ile) + 75 L-Leucyl-tRNA(Leu) + 51 L-Lysine-tRNA (Lys) + 14 L-Methionyl-tRNA (Met) + 21 L-Phenylalanyl-tRNA(Phe) + 21 L-Prolyl-tRNA(Pro) + 48 L-Seryl-tRNA(Ser) + 32 L-Threonyl-tRNA(Thr) + 6 L-Tryptophanyl-tRNA(Trp) + 40 L-Valyl-tRNA(Val) + 45 L-Aspartyl-tRNA(Asp) + 39 L-Glutamyl-tRNA(Glu) => 2462 H+ + 2462 Phosphate + 1231 ADP + 1231 GDP + 21 tRNA(Tyr) + 38 tRNA(Ala) + 37 tRNA(Arg) + 22 tRNA(Asn) + 3 tRNA(Cys) + 26 tRNA(Gln) + 29 tRNA(Gly) + 10 tRNA(His) + 37 tRNA(Ile) + 75 tRNA(Leu) + 51 tRNA(Lys) + 14 tRNA(Met) + 21 tRNA(Phe) + 21 tRNA(Pro) + 48 tRNA(Ser) + 32 tRNA(Thr) + 6 tRNA(Trp) + 40 tRNA(Val) + 45 tRNA(Asp) + 39 tRNA (Glu) + PAS_chr1-3_0272_peptide  (cytoplasm)

17885. r_PAS_chr1-3_0300_peptide_translation
   554 H2O + 277 ATP + 277 GTP + 2 L-Tyrosyl-tRNA(Tyr) + 14 L-Alanyl-tRNA(Ala) + 9 L-Arginyl-tRNA(Arg) + 8 L-Asparaginyl-tRNA(Asn) + 2 L-Cysteinyl-tRNA(Cys) + L-Glutaminyl-tRNA(Gln) + 17 Glycyl-tRNA(Gly) + 8 L-Isoleucyl-tRNA(Ile) + 9 L-Leucyl-tRNA(Leu) + 12 L-Lysine-tRNA (Lys) + 7 L-Methionyl-tRNA (Met) + 3 L-Phenylalanyl-tRNA(Phe) + 7 L-Prolyl-tRNA(Pro) + 10 L-Seryl-tRNA(Ser) + 3 L-Threonyl-tRNA(Thr) + 2 L-Tryptophanyl-tRNA(Trp) + 15 L-Valyl-tRNA(Val) + 5 L-Aspartyl-tRNA(Asp) + 4 L-Glutamyl-tRNA(Glu) => 554 H+ + 554 Phosphate + 277 ADP + 277 GDP + 2 tRNA(Tyr) + 14 tRNA(Ala) + 9 tRNA(Arg) + 8 tRNA(Asn) + 2 tRNA(Cys) + tRNA(Gln) + 17 tRNA(Gly) + 8 tRNA(Ile) + 9 tRNA(Leu) + 12 tRNA(Lys) + 7 tRNA(Met) + 3 tRNA(Phe) + 7 tRNA(Pro) + 10 tRNA(Ser) + 3 tRNA(Thr) + 2 tRNA(Trp) + 15 tRNA(Val) + 5 tRNA(Asp) + 4 tRNA (Glu) + PAS_chr1-3_0300_peptide  (cytoplasm)

17886. r_PAS_chr1-4_0063_peptide_translation
   1270 H2O + 635 ATP + 635 GTP + 5 L-Tyrosyl-tRNA(Tyr) + 23 L-Alanyl-tRNA(Ala) + 11 L-Arginyl-tRNA(Arg) + 10 L-Asparaginyl-tRNA(Asn) + 5 L-Cysteinyl-tRNA(Cys) + 5 L-Glutaminyl-tRNA(Gln) + 19 Glycyl-tRNA(Gly) + 9 L-Histidyl-tRNA(His) + 17 L-Isoleucyl-tRNA(Ile) + 31 L-Leucyl-tRNA(Leu) + 23 L-Lysine-tRNA (Lys) + 5 L-Methionyl-tRNA (Met) + 9 L-Phenylalanyl-tRNA(Phe) + 9 L-Prolyl-tRNA(Pro) + 39 L-Seryl-tRNA(Ser) + 22 L-Threonyl-tRNA(Thr) + 11 L-Tryptophanyl-tRNA(Trp) + 27 L-Valyl-tRNA(Val) + 24 L-Aspartyl-tRNA(Asp) + 13 L-Glutamyl-tRNA(Glu) => 1270 H+ + 1270 Phosphate + 635 ADP + 635 GDP + 5 tRNA(Tyr) + 23 tRNA(Ala) + 11 tRNA(Arg) + 10 tRNA(Asn) + 5 tRNA(Cys) + 5 tRNA(Gln) + 19 tRNA(Gly) + 9 tRNA(His) + 17 tRNA(Ile) + 31 tRNA(Leu) + 23 tRNA(Lys) + 5 tRNA(Met) + 9 tRNA(Phe) + 9 tRNA(Pro) + 39 tRNA(Ser) + 22 tRNA(Thr) + 11 tRNA(Trp) + 27 tRNA(Val) + 24 tRNA(Asp) + 13 tRNA (Glu) + PAS_chr1-4_0063_peptide  (cytoplasm)

17887. r_PAS_chr1-4_0117_peptide_translation
   790 H2O + 395 ATP + 395 GTP + 10 L-Tyrosyl-tRNA(Tyr) + 15 L-Alanyl-tRNA(Ala) + 9 L-Arginyl-tRNA(Arg) + 8 L-Asparaginyl-tRNA(Asn) + L-Cysteinyl-tRNA(Cys) + 5 L-Glutaminyl-tRNA(Gln) + 13 Glycyl-tRNA(Gly) + 6 L-Histidyl-tRNA(His) + 9 L-Isoleucyl-tRNA(Ile) + 22 L-Leucyl-tRNA(Leu) + 16 L-Lysine-tRNA (Lys) + 6 L-Methionyl-tRNA (Met) + 5 L-Phenylalanyl-tRNA(Phe) + 5 L-Prolyl-tRNA(Pro) + 12 L-Seryl-tRNA(Ser) + 13 L-Threonyl-tRNA(Thr) + 2 L-Tryptophanyl-tRNA(Trp) + 15 L-Valyl-tRNA(Val) + 18 L-Aspartyl-tRNA(Asp) + 7 L-Glutamyl-tRNA(Glu) => 790 H+ + 790 Phosphate + 395 ADP + 395 GDP + 10 tRNA(Tyr) + 15 tRNA(Ala) + 9 tRNA(Arg) + 8 tRNA(Asn) + tRNA(Cys) + 5 tRNA(Gln) + 13 tRNA(Gly) + 6 tRNA(His) + 9 tRNA(Ile) + 22 tRNA(Leu) + 16 tRNA(Lys) + 6 tRNA(Met) + 5 tRNA(Phe) + 5 tRNA(Pro) + 12 tRNA(Ser) + 13 tRNA(Thr) + 2 tRNA(Trp) + 15 tRNA(Val) + 18 tRNA(Asp) + 7 tRNA (Glu) + PAS_chr1-4_0117_peptide  (cytoplasm)

17888. r_PAS_chr1-4_0211_peptide_translation
   730 H2O + 365 ATP + 365 GTP + 10 L-Tyrosyl-tRNA(Tyr) + 13 L-Alanyl-tRNA(Ala) + 10 L-Arginyl-tRNA(Arg) + 10 L-Asparaginyl-tRNA(Asn) + L-Cysteinyl-tRNA(Cys) + 5 L-Glutaminyl-tRNA(Gln) + 13 Glycyl-tRNA(Gly) + 4 L-Histidyl-tRNA(His) + 9 L-Isoleucyl-tRNA(Ile) + 17 L-Leucyl-tRNA(Leu) + 13 L-Lysine-tRNA (Lys) + 6 L-Methionyl-tRNA (Met) + 9 L-Phenylalanyl-tRNA(Phe) + 7 L-Prolyl-tRNA(Pro) + 9 L-Seryl-tRNA(Ser) + 11 L-Threonyl-tRNA(Thr) + L-Tryptophanyl-tRNA(Trp) + 14 L-Valyl-tRNA(Val) + 7 L-Aspartyl-tRNA(Asp) + 13 L-Glutamyl-tRNA(Glu) => 730 H+ + 730 Phosphate + 365 ADP + 365 GDP + 10 tRNA(Tyr) + 13 tRNA(Ala) + 10 tRNA(Arg) + 10 tRNA(Asn) + tRNA(Cys) + 5 tRNA(Gln) + 13 tRNA(Gly) + 4 tRNA(His) + 9 tRNA(Ile) + 17 tRNA(Leu) + 13 tRNA(Lys) + 6 tRNA(Met) + 9 tRNA(Phe) + 7 tRNA(Pro) + 9 tRNA(Ser) + 11 tRNA(Thr) + tRNA(Trp) + 14 tRNA(Val) + 7 tRNA(Asp) + 13 tRNA (Glu) + PAS_chr1-4_0211_peptide  (cytoplasm)